Cardiolipin Biosynthesis CL(20:2(11Z,14Z)/16:1(9Z)/22:6(4Z,7Z,10Z,13Z,16Z,19Z)/18:2(9Z,12Z)) (PW237932)

Organism: Homo sapiens
Category: Metabolic

Description
Cardiolipin (CL) is an important component of the inner mitochondrial membrane where it constitutes about 20% of the total lipid composition. It is essential for the optimal function of numerous enzymes that are involved in mitochondrial energy metabolism (Wikipedia). Cardiolipin biosynthesis occurs mainly in the mitochondria, but there also exists an alternative synthesis route for CDP-diacylglycerol that takes place in the endoplasmic reticulum. This second route may supplement this pathway. All membrane-localized enzymes are coloured dark green in the image. First, dihydroxyacetone phosphate (or glycerone phosphate) from glycolysis is used by the cytosolic enzyme glycerol-3-phosphate dehydrogenase [NAD(+)] to synthesize sn-glycerol 3-phosphate. Second, the mitochondrial outer membrane enzyme glycerol-3-phosphate acyltransferase esterifies an acyl-group to the sn-1 position of sn-glycerol 3-phosphate to form 1-acyl-sn-glycerol 3-phosphate (lysophosphatidic acid or LPA). Third, the enzyme 1-acyl-sn-glycerol-3-phosphate acyltransferase converts LPA into phosphatidic acid (PA or 1,2-diacyl-sn-glycerol 3-phosphate) by esterifying an acyl-group to the sn-2 position of the glycerol backbone. PA is then transferred to the inner mitochondrial membrane to continue cardiolipin synthesis. Fourth, magnesium-dependent phosphatidate cytidylyltransferase catalyzes the conversion of PA into CDP-diacylglycerol. Fifth, CDP-diacylglycerol--glycerol-3-phosphate 3-phosphatidyltransferase synthesizes phosphatidylglycerophosphate (PGP). Sixth, phosphatidylglycerophosphatase and protein-tyrosine phosphatase dephosphorylates PGP to form phosphatidylglycerol (PG). Last, cardiolipin synthase catalyzes the synthesis of cardiolipin by transferring a phosphatidyl group from a second CDP-diacylglycerol to PG. It requires a divalent metal cation cofactor.

Reactions among these elements
1. Dihydroxyacetone phosphate + NADH => Glycerol 3-phosphate + NAD; catalysed by Glycerol-3-phosphate dehydrogenase [NAD(+)], cytoplasmic (GPD1)
2. Eicosadienoyl-CoA + Glycerol 3-phosphate => Coenzyme A + LysoPA(20:2(11Z,14Z)/0:0); catalysed by Glycerol-3-phosphate acyltransferase (GPAM)

Proteins
Glycerol-3-phosphate dehydrogenase [NAD(+)], cytoplasmic (GPD1, P21695); 1-Acyl-sn-glycerol-3-phosphate acyltransferase epsilon (AGPAT5, Q9NUQ2); Phosphatidate cytidylyltransferase 2 (CDS2, O95674); CDP-diacylglycerol--glycerol-3-phosphate 3-phosphatidyltransferase, mitochondrial (PGS1, Q32NB8); Phosphatidylglycerophosphatase and protein-tyrosine phosphatase 1 (PTPMT1, Q8WUK0); Cardiolipin synthase (CRLS1, Q9UJA2); Glycerol-3-phosphate acyltransferase

Genes in the diagram
GPAM

Metabolites
CDP-DG(22:6(4Z,7Z,10Z,13Z,16Z,19Z)/18:2(9Z,12Z)); Coenzyme A; Cytidine monophosphate; Cytidine triphosphate; Dihydroxyacetone phosphate; Eicosadienoyl-CoA; Glycerol 3-phosphate; Hydrogen Ion; LysoPA(20:2(11Z,14Z)/0:0); NAD; NADH; PA(20:2(11Z,14Z)/16:1(9Z)); Palmitoleyl-CoA; PG(16:0/16:0); Phosphate; Pyrophosphate; Water

References
PMID 16678169, PMID 21173190, PMID 22409430, PMID 16460752